Lysine degradation in Clostridioides difficile BI1
Subsystem of 699034.5 (emmamglass/PATHGENN), a genome-scale metabolic model of Clostridioides difficile BI1. It holds 4 reactions and 4 genes.
The model file names no subsystems; reactions are grouped by the subsystem or pathway that their identifiers have in BiGG, VMH, KEGG or MetaCyc, so a group may be only a fragment of its pathway.
Gene identifiers with a prefix, such as cdc:CD196_2519, appear to be sequence matches in KEGG and can belong to other species.

1. Butanoyl-CoA:acetoacetate CoA-transferase, EC 2.8.3.9
   Acetoacetate + Butyryl-CoA <-> Butyrate + Acetoacetyl-CoA  (cytosol)
   Genes: cdc:CD196_2519 or cdc:CD196_2518

2. 2,5-Diaminohexanoate:NAD+ oxidoreductase (deaminating), EC 1.4.1.12
   2,5-Diaminohexanoate + H2O + NAD <-> 2-Amino-5-oxohexanoate + NADH + NH3 + H+  (cytosol)
   Genes: cdc:CD196_0399

3. 2,5-Diaminohexanoate:NADP+ oxidoreductase (deaminating), EC 1.4.1.12
   H2O + NADP + 2,5-Diaminohexanoate <-> NADPH + NH3 + H+ + 2-Amino-5-oxohexanoate  (cytosol)
   Genes: cdc:CD196_0399

4. L-Lysine 2,3-aminomutase, EC 5.4.3.2
   L-Lysine <-> L-beta-Lysine  (cytosol)
   Genes: tli:Tlie_1391

Genes: cdc:CD196_2519, cdc:CD196_2518, cdc:CD196_0399, tli:Tlie_1391